phaeogem Thalassiosira pseudonana: CDP-diacylglycerol biosynthesis II
Organism: Thalassiosira pseudonana
3 reactions and 18 genes.

1. Glycerol-3-phosphate O-acyltransferase (RXN-10462)
   an acyl-[acyl-carrier protein] + sn-glycerol 3-phosphate -> a 2-lysophosphatidate + a soluble [acyl-carrier protein]  (cytosol)
   Genes: (THAPSDRAFT_263816) or (THAPSDRAFT_270373) or (THAPSDRAFT_4704) or (THAPSDRAFT_262127)

2. 1-acylglycerol-3-phosphate O-acyltransferase (1-ACYLGLYCEROL-3-P-ACYLTRANSFER-RXN)
   an acyl-[acyl-carrier protein] + a 2-lysophosphatidate -> a phosphatidate + a soluble [acyl-carrier protein]  (cytosol)
   Genes: (THAPSDRAFT_260812) or (THAPSDRAFT_31566) or (THAPSDRAFT_264297) or (THAPSDRAFT_37327) or (THAPSDRAFT_41637) or (THAPSDRAFT_24883) or (THAPSDRAFT_260941) or (THAPSDRAFT_7642)

3. phosphatidate cytidylyltransferase (CDPDIGLYSYN-RXN)
   CTP + a phosphatidate + H+ -> a CDP-diacylglycerol + diphosphate  (cytosol)
   Genes: (THAPSDRAFT_19058) or (THAPSDRAFT_14364) or (THAPSDRAFT_30747) or (THAPSDRAFT_22177) or (THAPSDRAFT_42226) or (THAPSDRAFT_263499) or (THAPSDRAFT_19058 and THAPSDRAFT_14364) or (THAPSDRAFT_30747 and THAPSDRAFT_263499)

Genes: THAPSDRAFT_260812, THAPSDRAFT_31566, THAPSDRAFT_264297, THAPSDRAFT_37327, THAPSDRAFT_41637, THAPSDRAFT_24883, THAPSDRAFT_260941, THAPSDRAFT_7642, THAPSDRAFT_19058, THAPSDRAFT_14364, THAPSDRAFT_30747, THAPSDRAFT_22177, THAPSDRAFT_42226, THAPSDRAFT_263499, THAPSDRAFT_263816, THAPSDRAFT_270373, THAPSDRAFT_4704, THAPSDRAFT_262127